One subsystem of AGORA2 Bacillus cereus NVH0597 99, a genome-scale metabolic model of Bacillus cereus NVH0597 99, version 2.01: 4 reactions and 1 gene.

1. GD1b synthase
   CMP-N-acetyl-beta-neuraminate(2-) + ganglioside GM1 <=> CMP + GD1b + proton  (cytosol)
   Genes: BC059799_RS22710

2. GD2 synthase
   N-Acetyl-D-galactosaminyl-1,4-beta-N-acetylneuraminyl-2,3-alpha-D- galactosyl-1,4-beta-D-glucosylceramide + CMP-N-acetyl-beta-neuraminate(2-) <=> CMP + GD2 + proton  (cytosol)
   Genes: BC059799_RS22710

3. GQ1 synthase
   CMP-N-acetyl-beta-neuraminate(2-) + GT1a <=> CMP + GQ1 + proton  (cytosol)
   Genes: BC059799_RS22710

4. GT1b synthase
   CMP-N-acetyl-beta-neuraminate(2-) + N-acetylneuraminosyl-D-galactosyl-N-acetyl-D-galactosaminyl-(N-acetylneuraminosyl)-D-galactosyl-D-glucosylceramide dianion <=> CMP + GT1b + proton  (cytosol)
   Genes: BC059799_RS22710

Subsystem: O-glycan degradation